# Cardiolipin Biosynthesis CL(a-13:0/i-14:0/i-14:0/16:0) (PW591812)

Organism: Bos taurus
Category: Metabolic
Propagated by homology from PW398226

## Description
Cardiolipin (CL) is an important component of the inner mitochondrial membrane where it constitutes about 20% of the total lipid composition. It is essential for the optimal function of numerous enzymes that are involved in mitochondrial energy metabolism (Wikipedia). Cardiolipin biosynthesis occurs mainly in the mitochondria, but there also exists an alternative synthesis route for CDP-diacylglycerol that takes place in the endoplasmic reticulum. This second route may supplement this pathway. All membrane-localized enzymes are coloured dark green in the image. First, dihydroxyacetone phosphate (or glycerone phosphate) from glycolysis is used by the cytosolic enzyme glycerol-3-phosphate dehydrogenase [NAD(+)] to synthesize sn-glycerol 3-phosphate. Second, the mitochondrial outer membrane enzyme glycerol-3-phosphate acyltransferase esterifies an acyl-group to the sn-1 position of sn-glycerol 3-phosphate to form 1-acyl-sn-glycerol 3-phosphate (lysophosphatidic acid or LPA). Third, the enzyme 1-acyl-sn-glycerol-3-phosphate acyltransferase converts LPA into phosphatidic acid (PA or 1,2-diacyl-sn-glycerol 3-phosphate) by esterifying an acyl-group to the sn-2 position of the glycerol backbone. PA is then transferred to the inner mitochondrial membrane to continue cardiolipin synthesis. Fourth, magnesium-dependent phosphatidate cytidylyltransferase catalyzes the conversion of PA into CDP-diacylglycerol. Fifth, CDP-diacylglycerol--glycerol-3-phosphate 3-phosphatidyltransferase synthesizes phosphatidylglycerophosphate (PGP). Sixth, phosphatidylglycerophosphatase and protein-tyrosine phosphatase dephosphorylates PGP to form phosphatidylglycerol (PG). Last, cardiolipin synthase catalyzes the synthesis of cardiolipin by transferring a phosphatidyl group from a second CDP-diacylglycerol to PG. It requires a divalent metal cation cofactor.

## Proteins
Glycerol-3-phosphate dehydrogenase [NAD(+)], cytoplasmic (GPD1, Q5EA88); Glycerol-3-phosphate dehydrogenase [NAD(+)], cytoplasmic (GPD1, Q2HJE6); Phosphatidate cytidylyltransferase 2 (CDS2, A0JNC1); CDP-diacylglycerol--glycerol-3-phosphate 3-phosphatidyltransferase, mitochondrial (PGS1, Q2KJ28); Glycerol-3-phosphate acyltransferase; 1-Acyl-sn-glycerol-3-phosphate acyltransferase epsilon; Phosphatidylglycerophosphatase and protein-tyrosine phosphatase 1; Cardiolipin synthase

## Genes in the diagram
GPAM, AGPAT4, PTPMT1, CRLS1

## Metabolites
Anteisotridecanoyl-CoA; CDP-DG(a-13:0/i-14:0); Coenzyme A; Cytidine monophosphate; Cytidine triphosphate; Dihydroxyacetone phosphate; Glycerol 3-phosphate; Hydrogen Ion; Isotetradecanoyl-CoA; LysoPA(a-13:0/0:0); NAD; NADH; PA(a-13:0/i-14:0); PG(16:0/16:0); PGP(a-13:0/i-14:0); Phosphate; Pyrophosphate; Water

## Reactions among these elements
1. Dihydroxyacetone phosphate + NADH => Glycerol 3-phosphate + NAD; catalysed by Glycerol-3-phosphate dehydrogenase [NAD(+)], cytoplasmic (GPD1)
2. Anteisotridecanoyl-CoA + Glycerol 3-phosphate => Coenzyme A + LysoPA(a-13:0/0:0); catalysed by Glycerol-3-phosphate acyltransferase
3. LysoPA(a-13:0/0:0) + Isotetradecanoyl-CoA => PA(a-13:0/i-14:0) + Coenzyme A; catalysed by 1-Acyl-sn-glycerol-3-phosphate acyltransferase epsilon
4. Cytidine triphosphate + PA(a-13:0/i-14:0) => Pyrophosphate + CDP-DG(a-13:0/i-14:0); catalysed by Phosphatidate cytidylyltransferase 2
5. CDP-DG(a-13:0/i-14:0) + Glycerol 3-phosphate => PGP(a-13:0/i-14:0) + Cytidine monophosphate; catalysed by CDP-diacylglycerol--glycerol-3-phosphate 3-phosphatidyltransferase, mitochondrial